Propanoate metabolism in Limosilactobacillus reuteri
Subsystem of 1598.864 (emmamglass/ProbioticsAndWomensHealth), a genome-scale metabolic model of Limosilactobacillus reuteri. It holds 5 reactions and 18 genes.
The model file names no subsystems; reactions are grouped by the subsystem or pathway that their identifiers have in BiGG, VMH, KEGG or MetaCyc, so a group may be only a fragment of its pathway.
The model names genes by KEGG entries, such as lre:Lreu_0398. These are probably homologs, not this organism's own genes.

1. PTAALT-RXN (rxn28107_c), EC 2.3.1.-, 2.3.1.222, 2.3.1.8
   Propionyl-CoA + Phosphate <-> Propionyl phosphate + CoA  (cytosol)
   Genes: lre:Lreu_0398 or lre:Lreu_1740 or rtg:NCTC13098_06494

2. ATP:propanoate phosphotransferase (rxn28091_c), EC 2.7.2.1, 2.7.2.15
   Propionate + ATP <-> ADP + Propionyl phosphate  (cytosol)
   Genes: achr:C2U31_11105 or lre:Lreu_0560 or lre:Lreu_1733

3. Propane-1,2-Diol Hydro-Lyase (rxn15325_c), EC 4.2.1.28
   (2S)-propane-1,2-diol -> H2O + Propanal  (cytosol)
   Genes: lrf:LAR_1633 or lre:Lreu_1747 or lre:Lreu_1746

4. Propane-1,3-diol:NAD+ 1-oxidoreductase (rxn01710_c), EC 1.1.1.1, 1.1.1.202
   Propanal + NADH + H+ <-> Optal + NAD  (cytosol)
   Genes: yel:LC20_02023 or lre:Lreu_1734 or lre:Lreu_0030

5. 2-Hydroxybutyrate:NAD+ oxidoreductase (rxn00741_c), EC 1.1.1.27
   2-Hydroxybutyrate + NAD <-> NADH + H+ + 2-Oxobutyrate  (cytosol)
   Genes: lre:Lreu_1272 or lre:Lreu_0716 or lre:Lreu_1394 or lre:Lreu_1903 or lre:Lreu_0194 or lre:Lreu_0907

Genes: lre:Lreu_0398, lre:Lreu_1740, rtg:NCTC13098_06494, yel:LC20_02023, lre:Lreu_1734, lre:Lreu_0030, achr:C2U31_11105, lre:Lreu_0560, lre:Lreu_1733, lrf:LAR_1633, lre:Lreu_1747, lre:Lreu_1746, lre:Lreu_1272, lre:Lreu_0716, lre:Lreu_1394, lre:Lreu_1903, lre:Lreu_0194, lre:Lreu_0907